One subsystem of blankName (saracardoso/Metabolic_Models), a genome-scale metabolic model of Homo sapiens: 1497 reactions.

- H+ [extracellular] + inositol-1-phosphate [extracellular] -> H+ [cytosol] + inositol-1-phosphate [cytosol]. Transport of Myo-Inositol 1-Phosphate, Proton Symport, no gene assigned. PMID 8145081. Closed in the default model.
Boundary reactions, extracellular, closed by default: benzo[a]pyrene; naphthalene; aflatoxin B1; trichloroethene; bromobenzene; 7,12-dimethylbenz[a]anthracene; 1-nitronaphthalene; 1,1-dichloroethylene; 1,2-dibromoethane; chylomicron; SMCFA-blood-pool; heptylic acid; undecylic acid; NEFA blood pool in; VLDL; HDL; LDL; HDL remnant; NEFA blood pool out; phospholipids extracellular pool; PNP; lactose; thiamin-P; dihydroneopterin; heparan sulfate proteoglycan; chondroitin sulfate B - dermatan sulfate (IdoA2S-GalNAc4S) proteoglycan; hyaluronan biosynthesis, precursor 1; n2m2nmasn; LPL; chitin-component; 1-organyl-2-lyso-sn-glycero-3-phosphocholine; 10-formyl-THF-glu(5); 10-formyl-THF-glu(6); fatty acid pool; (24R)-24,25-dihydroxycalciol; 4-nitrocatechol; 4-hydroxy-tolbutamide; 4-nitrophenyl-sulfate; pentaglutamyl-folate(DHF); pentaglutamyl-folate(THF); hexaglutamyl-folate(DHF); 6beta-hydroxytestosterone; hexaglutamyl-folate(THF); type III A glycolipid; type IIIAb; N-acetylglucosamine; acetylcholine; alpha-pinene-oxide; (+)-alpha-pinene; bilirubin-monoglucuronoside; coumarin; deoxyadenosine; digalactosylceramidesulfate; 2,6-dimethylheptanoyl-carnitine; deoxyribose; aflatoxin B1-exo-8,9-epoxide; ebastine; hydroxylated-ebastine; estrone-glucuronide; III3Fuc-nLc6Cer; glycolipid; fucacgalfucgalacglcgalgluside heparan sulfate; fucfuc132galacglcgal14acglcgalgluside heparan sulfate; fucfucfucgalacglcgal14acglcgalgluside heparan sulfate; lacto-N-fucopentaosyl-III-ceramide; fucgalfucgalacglcgalgluside heparan sulfate; fucosyl-galactosylgloboside; gal-glcnac-gal-globoside; galfuc12gal14acglcgalgluside heparan sulfate; galfucgalacglcgal14acglcgalgluside heparan sulfate; galgalfucfucgalacglcgalacglcgal14acglcgalgluside heparan sulfate; galgalgalthcrm heparan sulfate; GD1c; GP1c; GQ1b; guanine; 4-hydroxy-17beta-estradiol; umbelliferone; 6-hydroxypaclitaxel; IDP; maltose; maltotriose; nifedipine; hydroxy-nifedipine; hydroxide; (1R,2S)-naphthalene 1,2-oxide; [protein]-L-lysine; perillyl alcohol; starch structure 1; starch structure 2; paclitaxel; thymine; tolbutamide; trehalose; 3,5,3-triiodothyronine-4-sulfate; testosterone sulfate; tyramine-O-sulfate; 12-hydroxydodecanoic acid; 14-hydroxytetradecanoic acid; 16-hydroxyhexadecanoic acid; 19-hydroxytestosterone; phenylacetylglycine; itaconate; hyodeoxycholate; glycodeoxycholate; 4-nitrophenyl-phosphate; 5-L-gamma-glutamyl; agmatine; G00086; N-acetyl-D-mannosamine; spermine dialdehyde; G00082; G00083; glcnac-alpha-1,4-core 2; eumelanin; core 5; core 7; core 8; 4-hydroxyretinoic acid; m3gacpail_prot heparan sulfate; albumin; Fatty Acid 9-Cis-Retinol; ceramide-1P pool; Ley Glycolipid; glycogenin G4G7; Glycogen, Structure 4 (Glycogenin-1,6-{2[1,4-Glc], [1,4-Glc]}); Glycogen, Structure 5 (Glycogenin-2[1,4-Glc]); (6Z,9Z)-octadecadienoic acid; cholest-5-ene-3beta,7alpha,25-triol; 4-aminobutanal; 6-[(1S,2R)-1,2-dihydroxy-3-triphosphooxypropyl]-7,8-dihydropterin; isomaltose; 3-keto-beta-D-galactose; lactose-6-phosphate; gamma-glutamyl-beta-cyanoalanine; gamma-glutamyl-3-aminopropiononitrile; prostaglandin H2; prostaglandin I2; dTDP; L-3-cyanoalanine; antichymotrypsin; antitrypsin; apoA1; fibrinogen; haptoglobin; plasminogen; prothrombin; MAM00186s; prostaglandin B1; prostaglandin C1.
Boundary reactions, extracellular, closed by default: prostaglandin C2; prostaglandin G2; malonyl-CoA; eicosanoyl-CoA; CoA; 3-oxodocosanoyl-CoA; spermine monoaldehyde; spermidine monoaldehyde 2; spermidine dialdehyde; hypothiocyanite; spermidine monoaldehyde 1; maltopentaose; beta-casomorphin; beta-casomorphin (1-6); neocasomorphin; neocasomorphin (1-5); apelin-13; apelin-(1-12); maltoheptaose; maltononaose; kinetensin; kinetensin 1-7; kinetensin 1-8; neuromedin N; neuromedin N(1-4); kinetensin 1-3; kinetensin 4-8; N-acetyl-seryl-aspartyl-lysyl-proline; N-acetyl-seryl-aspartate; lysyl-proline; UDP-galactose; D-galactosyl-N-acylsphingosine; alloxan; alpha-CEHC-glucuronide; 3-carboxy-alpha-chromanol; Malonyl Carnitine; Lauroyl Carnitine; Tetradecadienoyl Carnitine; D-alanyl-D-alanine; Beta-Glucans; Beta Glucan-Glycocholate Complex; Beta Glucan-Taurocholic Acid Complex; Beta Glucan-Taurodeoxycholic Acid Complex; Glycyl-Glycine; Gums; Guar Gum-Deoxyxholic Acid Complex; Guar Gum-Glycocholate Complex; Guar Gum-Taurocholic Acid Complex; Leucyl-Glycine; Pectin; Pectin-Deoxycholic Acid Complex; Pectin-Glycocholate Complex; Pectin-Taurocholic Acid Complex; Psyllium; Psillium-Glycocholic Acid Complex; Psyllium-Taurocholic Acid Complex; Psyllium-Taurodeoxycholic Acid Complex; S-Sulfo-L-Cysteine; cysteamine; dephospho-CoA; hypotaurine; phosphopantetheine; pantetheine; AICAR; N-carbamoyl-L-aspartate; 3-ureidopropionate; dCMP; xanthosine-5-phosphate; nicotinate ribonucleotide; orotidine-5-phosphate; 3-Methyl-Thio-Propionate; 2-oxoadipate; 3-ureidoisobutyrate; 5(S)-HPETE; Acetyl-L-Lysine; Acetyl-Threonine; 2-Hydroxyadipic Acid; 19-Hydroxyandrost-4-Ene-3,17-Dione; N-acetylmethionine; lipoxin B4; N-acetyl-L-alanine; N-acetyl-L-asparagine; 5,12,20-TriHETE; N-formimino-L-glutamate; homocarnosine; 20-COOH-LTB4; 20-OH-LTB4; inositol-1-phosphate; N-acetyl-L-aspartate; N-(omega)-hydroxyarginine; saccharopine; Cia-5,8, Tetradecadienoic Acid; threonate; 10-HETE; Acetyl Isoleucine (Chemspider Id: 9964364); N-Acetylleucine; Acetylhomoserine; Phenylacetylglycine_phacgly; Glycerol 2-Phosphate; L-cysteate; OAA; Phenyllactate; Alanyl-Arginyl-Cysteine; Alanyl-Arginyl-Glycine; Alanyl-Asparaginyl-Leucine; Alanyl-Glycyl-Lysine; Alanyl-Histidyl-Alanine; Alanyl-Lysine-Threonine; Arginyl-Alanyl-Alanine; Arginyl-Alanine-Phenylalanine; Arginyl-Alanyl-Threonine; Arginyl-Arginine; Arginyl-Arginyl-Lysine; Arginyl-Arginyl-Metheonine; Arginyl-Cystinyl-Glycine; Arginyl-Cystinyl-Serine; Arginyl-Glutamyl-Glutamate; Arginyl-Glutamyl-Proline; Arginyl-Glycyl-Glycine; Arginyl-Histidyl-Threonine; Arginyl-Leucyl-Phenylalanine; Arginyl-Lysyl-Aspartate; Arginyl-Phenylalanine-Arginine; Arginyl-Prolyl-Methionine; Arginyl-Prolyl-Threonine; Arginyl-Seryl-Serine; Argtyrval; Arginyl-Valyl-Cysteine; Arginyl-Valyl-Tryptophan; Asparaginyl-Asparaginyl-Arginine; Asparaginyl-Cysteinyl-Cysteine; Asparaginyl-Methionyl-Proline; Asparaginyl-Phenylalanyl-Aspartate; Asparaginyl-Phenylalanyl-Cysteine; Asparaginyl-Tyrosyl-Glycine; Asparaginyl-Tyrosyl-Phenylalanine; Asparaginyl-Tyrosyl-Threonine; Asparaginyl-Alanyl-Arginine; Aspartyl-Asparaginyl-Glutamate; Aspartyl-Glutamate; Aspartyl-Glutamyl-Proline; Aspartyl-Glutamyl-Tryptophan; Aspartyl-Histidyl-Cysteine; Aspartyl-Histidyl-Proline; Aspartyl-Lysyl-Glutamate; Aspartyl-Lysyl-Histidine; Aspartyl-Methionyl-Aspartate; Aspartyl-Prolyl-Lysine; Aspartyl-Valyl-Asparagine; Cystyl-Asparaginyl-Methionine.
Boundary reactions, extracellular, closed by default: Cystyl-Aspartyl-Phenylalanine; Cystyl-Cysteine; Cystyl-Glutaminyl-Methionine; Cystyl-Glutamyl-Histidine; Cystyl-Glutamyl-Tryptophan; Cystyl-Leucyl-Threonine; Cystyl-Seryl-Methionine; Cystyl-Tyrosyl-Asparagine; Glutaminyl-Asparaginyl-Glutamine; Glutaminyl-Histidyl-Histidine; Glutaminyl-Histidyl-Lysine; Glutaminyl-Lysyl-Lysine; Glutaminyl-Lysyl-Tryptophan; Glutaminyl-Prolyl-Glutamate; Glutaminyl-Tryptophanyl-Glutamate; Glutaminyl-Tyrosyl-Leucine; Glutaminyl-Arginyl-Leucine; Glutaminyl-Asparaginyl-Leucine; Glutamyl-Glutamate; Glutamyl-Isoleucyl-Lysine; Glutamyl-Leucine; Glutamyl-Methionine; Glutamyl-Methioninyl-Histidine; Glutamyl-Threonine; Glutamyl-Threonyl-Lysine; Glutamyl-Tryptophanyl-Alanine; Glycyl-Histidyl-Asparagine; Glycyl-Histidyl-Lysine; Glycyl-Lysyl-Cysteine; Glycyl-Lysyl-Phenylalanine; Glycyl-Tyrosyl-Lysine; Glycyl-Valyl-Histidine; Histidyl-Arginyl-Cysteine; Histidyl-Arginyl-Serine; Histidyl-Aspartate; Histidyl-Cystyl-Cysteine; Histidyl-Glutaminyl-Alanine; Histidyl-Glutamate; Histidyl-Glutamyl-Glutamine; Histidyl-Lysyl-Lysine; Histidyl-Histidyl-Lysine; Histidyl-Lysyl-Alanine; Histidyl-Lysyl-Glutamate; Histidyl-Lysyl-Isoleucine; Histidyl-Lysyl-Threonine; Histidyl-Lysyl-Valine; Histidyl-Methionine; Histidyl-Methionyl-Glutamine; Histidyl-Phenylalanyl-Arginine; Histidyl-Prolyl-Lysine; Histidyl-Tryptophanyl-Histidine; Isoleucyl-Arginyl-Isoleucine; Isoleucyl-Asparaginyl-Histidine; Isolecyl-Aspartate; Isolecyl-Glutaminyl-Glutamate; Isolecyl-Glycyl-Arginine; Isolecyl-Prolyl-Lysine; Isolecyl-Seryl-Arginine; Isolecyl-Tryptophanyl-Tyrosine; Leucyl-Alanyl-Arginine; Leucyl-Asparaginyl-Aspartate; Leucyl-Aspartyl-Lysine; Leucyl-Leucyl-Tryptophan; Leucyl-Proline; Leucyl-Prolyl-Arginine; Leucyl-Seryl-Tryptophan; Leucyl-Tryptophan; Leucyl-Tryptophanyl-Arginine; Leucyl-Tyrosyl-Tyrosine; Leucyl-Valine; Lysyl-Arginyl-Leucine; Lysyl-Cysteinyl-Histidine; Lysyl-Glutaminyl-Phenylalanine; Lysyl-Glutamyl-Glutamate; Lysyl-Lysyl-Lysine; Lysyl-Phenylalanyl-Isoleucine; Lysyl-Tryptophanyl-Arginine; Lysyl-Tyrosyl-Isoleucine; Lysyl-Valyl-Phenylalanine; Lysyl-Valyl-Tryptophan; Methionyl-Arginyl-Leucine; Methionyl-Asparaginyl-Tyrosine; Methionyl-Glutaminyl-Tyrosine; Methionyl-Glycyl-Arginine; Methionyl-Histidyl-Lysine; Methionyl-Methionyl-Isoleucine; Methionyl-Phenylalanyl-Arginine; Methionyl-Tryptophanyl-Phenylalanine; Phenylalanyl-Asparaginyl-Methionine; Phenylalanyl-Aspartate; Phenylalanyl-Glutaminyl-Phenylalanine; Phenylalanyl-Leucine; Phenylalanyl-Leucyl-Aspartate; Phenylalanyl-Leucyl-Histidine; Phenylalanyl-Lysyl-Alanine; Phenylalanyl-Lysyl-Proline; Phenylalanyl-Phenylalanine; Phenylalanyl-Phenylalaninyl-Asparagine; Phenylalanyl-Phenylalaninyl-Threonine; Phenylalanyl-Prolyl-Arginine; Phenylalanyl-Seryl-Tryptophan; Phenylalanyl-Threonyl-Lysine; Phenylalanyl-Tryptophanyl-Leucine; Phenylalanyl-Tyrosine; Phenylalanyl-Tyrosinyl-Glutamine; Phenylalanyl-Tyrosinyl-Lysine; Prolyl-Arginyl-Aspartate; Prolyl-Arginyl-Cysteine; Prolyl-Asparaginyl-Cysteine; Prolyl-Cysteine; Prolyl-Glutaminyl-Proline; Prolyl-Glutamatsyl-Lysine; Prolyl-Histidine; Prolyl-Histidyl-Tyrosine; Prolyl-Leucyl-Arginine; Prolyl-Lysyl-Proline; Prolyl-Phenylalanine; Prolyl-Prolyl-Arginine; Prolyl-Prolyl-Proline; Prolyl-Tryptophanyl-Lysine; Prolyl-Tryptophanyl-Threonine; Prolyl-Valyl-Glutamine; Seryl-Arginyl-Alanine; Seryl-Arginyl-Tryptophan; Seryl-Cysteinyl-Arginine; Seryl-Glycyl-Glutamate; Seryl-Lysyl-Histidine; Seryl-Phenylalanyl-Lysine; Seryl-Tryptophanyl-Histidine; Threonyl-Arginyl-Tyrosine; Threonyl-Asparaginyl-Tyrosine; Threonyl-Glutaminyl-Glutamate; Threonyl-Glutaminyl-Tyrosine; Threonyl-Histidinyl-Histidine; Threonyl-Isoleucyl-Arginine; Threonyl-Methionyl-Arginine; Threonyl-Phenylalanyl-Arginine; Threonyl-Seryl-Arginine; Threonyl-Threonyl-Arginine; Threonyl-Tyrosyl-Methionine; Tryptophanyl-Alanyl-Proline; Tryptophanyl-Arginyl-Alanine; Tryptophanyl-Aspartyl-Aspartate; Tryptophanyl-Glutaminyl-Glutamine; Tryptophanyl-Glutamyl-Glycine; Tryptophanyl-Glutamyl-Leucine; Tryptophanyl-Glutamyl-Proline; Tryptophanyl-Glutamyl-Tyrosine; Tryptophanyl-Glycyl-Leucine; Tryptophanyl-Glycyl-Phenylalanine.
Boundary reactions, extracellular, closed by default: Tryptophanyl-Glycyl-Valine; Tryptophanyl-Histidyl-Methionine; Tryptophanyl-Isoleucyl-Lysine; Tryptophanyl-Isoleucyl-Tryptophan; Tryptophanyl-Leucyl-Valine; Tryptophanyl-Lysine; Tryptophanyl-Methionyl-Arginine; Tryptophanyl-Methionyl-Valine; Tryptophanyl-Phenylalanine; Tryptophanyl-Prolyl-Glycine; Tryptophanyl-Prolyl-Leucine; Tryptophanyl-Prolyl-Valine; Tryptophanyl-Seryl-Tyrosine; Tryptophanyl-Threonyl-Glutamate; Tryptophanyl-Threonyl-Isoleucine; Tryptophanyl-Threonyl-Tyrosine; Tryptophanyl-Tyrosyl-Glutamine; Tryptophanyl-Tyrosyl-Tyrosine; Tryptophanyl-Valyl-Aspartate; Tyrosyl-Alanine; Tyrosyl-Alaninyl-Phenylalanine; Tyrosyl-Arginyl-Glutamate; Tyrosyl-Arginyl-Serine; Tyrosyl-Aspartyl-Arginine; Tyrosyl-Cysteinyl-Glycine; Tyrosyl-Cysteinyl-Threonine; Tyrosyl-Glutamate; Tyrosyl-Leucyl-Arginine; Tyrosyl-Phenylalanyl-Tyrosine; Tyrosyl-Threonine; Tyrosyl-Tryptophanyl-Phenylalanine; Tyrosyl-Tyrosine; Tyrosyl-Valyl-Methionine; Valyl-Arginyl-Glycine; Valyl-Histidyl-Asparagine; Valyl-Leucyl-Phenylalanine; Valyl-Lysyl-Tyrosine; Valyl-Phenylalanyl-Arginine; Valyl-Prolyl-Tryptophan; Valyl-Seryl-Arginine; Valyl-Tryptophanyl-Phenylalanine; Valyl-Tryptophanyl-Valine; Valyl-Valine; Tryptophanyl-Glycyl-Aspartate; Hexanoate (N-C6:0); core 4; glcnac-alpha-1,4-core 1; de-Fuc form of PA6 (wo peptide linkage); cis-aconitate; glycogenin G4G4; 5beta-cholestane-3alpha,7alpha,26-triol; 7alpha,12alpha-dihydroxycholest-4-en-3-one; 7-Ketolithocholate; Glycyl-Phenylalanine; D-glucarate; maltohexaose; 2-methylbutyrylglycine; 3-methylcrotonoylglycine; N-Acetyl-Tyrosine; Vanil-Lactate; N-Acetylvanilalanine; 2-Methyl-3-Hydroxy-Butyrate; 3-Methyl-Glutaconate; 3-Methyl-Glutarate; Propionyl-Glycine; Mevalonate-Lactone; Tiglyl Glycine; Glutaconate; 3-Hydroxyisovaleric Acid; 3-Hydroxy-Adipate; 3-Hydroxy-Sebacic Acid; 3-Hydoxy-Suberic Acid; 5-Hydroxyhexanoic Acid; 7-Hydroxy-Octanoate; Ethylmalonic Acid; Hexanoyl-Glycine; Methyl-Succinate; Suberyl-Glycine; Trans,Cis,Cis-2,11,14-Eicosatrienoic Acid; isobutyrylglycine; succinate semialdehyde; 16alpha-hydroxydehydroepiandrosterone; 2-hydroxyestradiol-17beta; cholesterol-ester-palm; tryptamine; apoB100; apoC2; apoC3; 4-S-Glutathionyl-5,6-Dihydroxyindoline; 5-S-Cysteinyldopamine; 6,7-dihydroxy-1,2,3,4-tetrahydroisoquinoline; 1,2-dehydrosalsolinol; CMP-N-acetylneuraminate; GD2; GD1a; 5-S-cysteinyldopa; GM1b; GD1b; GT1b; 3-Dehydrochenodeoxychollyc acid; 7oxo-3alpha-hydroxy-5beta-cholan-24-oic acid; 3-Dehydrocholic acid; 3oxo-7alpha,12alpha-Dihydroxy-5beta-cholan-24-oic acid; 3-dehydro-Deoxycholate; 3-dehydro-Lithocholate; Cholic acid-24glucuronide, CA-24G; Cholic acid 3-sulfate; Chenodeoxycholic acid-24glucuronide, CDCA-24G; Chenodeoxycholic acid-3glucuronide, CDCA-3G; Deoxycholic acid-24glucuronide, CDA-24G; Deoxycholic acid-3glucuronide, CDA-3G; Deoxycholic acid 3-sulfate; Glycocholic acid 3-sulfate; Glycochenodeoxycholic acid 3-sulfate; Glycodeoxycholic acid 3-sulfate; Glycoursodeoxycholic acid 3-sulfate; Hyocholic acid-24glucuronide, HCA-24G; Hyocholic acid-6glucuronide, HCA-6G; Hyodeoxycholic acid-24glucuronide, HDCA-24G; Hyodeoxycholic acid-6glucuronide, HDCA-6G; Hyocholic acid; gamma-Muricholate; Lithocholic acid-24glucuronide, CDCA-24G; Lithocholic acid-3glucuronide, CDCA-3G; Lithocholic acid 3-sulfate; Taurocholic acid 3-sulfate; Taurochenodeoxycholic acid 3-sulfate; Taurodeoxycholic acid 3-sulfate; Taurohyocholic acid; N-(3alpha,6alpha,7alpha-Trihydroxy-5beta-cholan-24-oyl)taurine; Tauroursodeoxycholic acid 3-sulfate; 12-HT or M-VI, 12-hydroxy tacrolimus; 13,31-O-Didesmethyl-tacrolimus; 13-O-desmethyl tacrolimus, 13-DMT or M-I; 1,4-Dihydroxy-midazolam; 13,15-O-didesmethyl tacrolimus; 15,31-O-Didesmethyl-tacrolimus; 15-DMT or M-III, 15-O-desmethyl tacrolimus; 1-hydroxy S-ibuprofen; 1-hydroxy S-ibuprofen-glucuronide; 1'-OH-midazolam-glucuronide; 1'-OH-midazolam; 2-hydroxy-atorvastatin-acid / ortho-hydroxy-atorvastatin acid; 2-hydroxy-atorvastatin-acyl-glucuronide; 2-hydroxy-atorvastatin-lactone / ortho-hydroxy-atorvastatin lactone; 2-hydroxy-atorvastatin-lactone-glucuronide; 2-hydroxy-R-ibuprofen; 2-hydroxy-S-ibuprofen; 2-hydroxy S-ibuprofen-glucuronide; 31-DMT or M-II, 31-O-desmethyl tacrolimus; 3'-alpha,5'beta-dihydroxy-pravastatin / 3'-alpha5'beta6'beta-trihydroxy pravastatin; 3',5'-dihydrodiol-simvastatin-lactone form; 3-hydroxy R-ibuprofen; 3-hydroxy S-ibuprofen.
Boundary reactions, extracellular, closed by default: 3-hydroxy S-ibuprofen-glucuronide; 3''-hydroxy-lovastatin acid form; 3'-hydroxy-simvastatin-acid form; 3-alpha-iso-pravastatin; 3-hydroxy-acetaminophen; 4-beta-OH-gliclazide; 4-hydroxy-atorvastatin-acid / para-hydroxy-atorvastatin acid; 4-hydroxy-atorvastatin-lactone / para-hydroxy-atorvastatin lactone; 4-OH-midazolam-glucuronide; 4-OH-midazolam; 3-keto-5,6,-dihydroxy-pravastatin; 5,6-epoxy-3-alpha-iso-pravastatin; 5-hydroxy-fluvastatin; 5-hydroxy-fluvastatin-glucuronide; 6-alpha-OH-gliclazide; 6-beta-OH-gliclazide; 6-beta-OH-gliclazide-glucuronide; 6'-beta-carboxy-simvastatin-acid form; 6-epipravastatin; 6'-beta-hydroxy-lovastatin lactone form; 6'-beta-hydroxy-methyl-simvastatin-acid form; 6'-beta-hydroxy simvastatin acid; 6'-exomethylene-lovastatin-acid form; 6'-exomethylene-lovastatin lactone form; 6-hydroxy-fluvastatin; 6-hydroxy-fluvastatin-glucuronide; 7-alpha-OH-gliclazide; 7-beta-OH-gliclazide; 7-beta-OH-gliclazide-glucuronide; 7-hydroxy-3-alpha-iso-pravastatin; Acetaminophen glucuronide; acetaminophen-glutathione-conjugate; AM19 (cyclosporine); AM1A4N (cyclosporine); AM1Ac (cyclosporine); AM1A (cyclosporine); AM1AL (cyclosporine); AM1c4N9 (cyclosporine); AM1c9 (cyclosporine); AM1c (cyclosporine); AM1c-glucuronide (cyclosporine); AM1 (cyclosporine); AM4N9 (cyclosporine); AM4N (cyclosporine); AM9 (cyclosporine); atorvastatin-acid; atorvastatin-lactone; R-carboxy ibuprofen; S-carboxy ibuprofen; S-carboxy ibuprofen glucuronide; carboxy-gliclazide; cerivastatin; cerivastatin-M1; cerivastatin-M23; cerivastatin-M24; cyclosporine; cyclosporine-sulphate; cysteine-conjugate-acetaminophen; deoxy-fluvastatin-dinor; N-desisopropyl-fluvastatin; dehydro-gliclazide; 31-O-Desmethyl,19-Hydroxy,37, 39-Epoxy-tacrolimus; fluvastatin; des-isopropyl-dihydro-fluvastatin-tetranor; des-isopropyl-dihydro-fluvastatin-tetranor-glucuronide; glucuronide-conjugate of 3-methoxy-acetaminophen; Gliclazide; glucuronide-thiomethyl-acetaminophen conjugate; ibuprofen-S; ibuprofen acyl glucuronide; 3'-hydroxy-iso-delta-4',5'-hydroxy acid form of lovastatin; Losartan-E3174/ losartan-M6; Losartan; Losartan-N1-glucuronide; Losartan-M1; Losartan-M2; Losartan-M4 (glucuronide derivative); Losartan-M5; Losartan-N2-glucuronide / Losartan-M7; lovastatin lactone form; Midazolam; Midazolam-glucuronide; acetaminophen-mercapturate-conjugate/N-acetyl-cysteine-acetaminophen; Methyl-hydroxy-gliclazide; acid metabolite of nifedipine; lactone form of nifedipine; Nitropyridine metabolite of nifedipine; hydroxy metabolite of nifedipine; oxypurinol-1-riboside; oxypurinol-7-riboside; des-isoproylpropionic-acid-fluvastatin; pitavastatin-lactone; pravastatin glucuronide; sulphate-conjugate-3-methoxy-acetaminophen; simvastatin lactone form; simvastatin dihydroxy acid form; sulphate-conjugate of thiomethyl-acetaminophen; Tacrolimus; threo-isomer of fluvastain; trans-lactone-fluvastatin; Torasemide; Torasemide-M1; Torasemide-M3; Torasemide-M5; triol metabolite of pravastatin; thiomethyl-sulphoxide-acetaminophen-glucuronide; thiomethyl-sulphoxide-acetaminophen-sulphate; 1-alpha,25-dihydroxyvitamin D2; 1,2-diacylglycerol-chylomicron pool; 1,2-diacylglycerol-VLDL pool; fatty acid-uptake pool; (7Z)-tetradecenoic acid; carbonate; 20-hydroxy-arachidonate; xenobiotics; 1,2-diacylglycerol-LD-PC pool; N-formyl-L-glutamate; dehydrocholic acid; omega-muricholic acid; taurohyocholic acid; glycohyocholic acid; glycohyodeoxycholic acid; glycodehydrocholic acid; hyocholic acid; tauro-omega-muricholic acid; taurodehydrocholic acid; tauro-hyodeoxycholic acid.
Boundary reactions, extracellular, both ways: 4-(n-nitrosomethylamino)-1-(3-pyridyl)-1-butanone; TAG-extraction; propanoate; butyrate; valeric acid; hexanoic acid; octanoic acid; nonanoic acid; decanoic acid; glucose; linoleate; linolenate; phytanic acid; histidine; isoleucine; leucine; lysine; methionine; phenylalanine; threonine; tryptophan; valine; H2O; O2; chylomicron remnant; VLDL remnant; LDL remnant; CO2; alanine; asparagine; glutamine; tyrosine; cysteine; arginine; glycine; proline; serine; aspartate; glutamate; Pi; NH3; sulfate; urate; Fe2+; HCO3-; H+; choline; ethanolamine; glycerol; acetate; ornithine; sulfite; methylimidazoleacetic acid; 4-aminobutyrate; dopamine; noradrenaline; 5-hydroxy-L-tryptophan; adrenaline; Fe3+; D-aspartate; D-alanine; ethanol; 5-formyl-THF; H2S; 1-methylnicotinamide; thiamin-PPP; heme; biotin; biocytin; keratan sulfate I; keratan sulfate I, degradation product 1; keratan sulfate II (core 2-linked); keratan sulfate II (core 4-linked); chondroitin sulfate A (GalNAc4S-GlcA) proteoglycan; chondroitin sulfate C (GalNAc6S-GlcA) proteoglycan; chondroitin sulfate D (GlcNAc6S-GlcA2S) proteoglycan; chondroitin sulfate E (GalNAc4,6diS-GlcA) proteoglycan; hyaluronate; de-Fuc form of PA6; PA6; sialyl-Tn antigen; disialyl-T antigen; estradiol-17beta 3-glucuronide; sarcosine; acetoacetate; pyruvate; (R)-3-hydroxybutanoate; L-lactate; D-lactate; mannose; xylitol; fructose; galactose; ADP-ribose; nicotinate; riboflavin; pyridoxine; pantothenate; folate; retinol; iodide; nitrite; chloride; alpha-tocopherol; alpha-tocotrienol; gamma-tocopherol; gamma-tocotrienol; ITP; dITP; ascorbate; thiamin; hydrogen-cyanide; homoserine; leukotriene F4; oxalate; lipoic acid; glucosamine; selenate; 2-acetyl-1-alkyl-sn-glycero-3-phosphocholine; citrulline; D-xylose; glycophosphatidylinositol-(GPI)-anchored-protein-precursor; 10-formyl-THF; 10-formyl-THF-glu(7); 13-cis-retinoyl-glucuronide; 24R,25-dihyoxyvitamin D2; 25-hydroxyvitamin D2; calcidiol; 2-hydroxybutyrate; 2-methylcitrate; 3,4-dihydroxyphenylethyleneglycol; L-dopa; cGMP; L-3-amino-isobutanoate; D-3-amino-isobutanoate; 4-hydroxy-debrisoquine; 4-hydroxyphenylacetate; isocaproic-aldehyde; 4-pyridoxate; 5-alpha-dihydrotestosterone; 5alpha-dihydrotestosterone-glucuronide; 5alpha-dihydrotestosterone-sulfate; 5-hydroxy-omeprazole; 5-methyl-THF; heptaglutamyl-folate(DHF); heptaglutamyl-folate(THF); L-arabitol; acetaldehyde; acetone; sialyl(1,3)-sialyl(2,6)-galactosylgloboside.
Boundary reactions, extracellular, both ways: sialyl(2,3)-sialyl(2,6)-galactosylgloboside; 3,8-LD1; disialylgalactosylgloboside; VI3NeuAc-nLc6Cer; adenine; adenosine; ADP; ADP-ribose-2-phosphate; etiocholan-3alpha-ol-17-one 3-glucuronide; 1-alkyl-2-lysoglycerol-3-phosphocholine; AKG; beta-alanine; aldosterone; AMP; androsterone; androsterone-glucuronide; antipyrine; 20alpha-hydroxy-4-pregnen-3-one; aquacob(III)alamin; L-arabinose; bilirubin-bisglucuronoside; bilirubin; cAMP; beta-carotene; (-)-trans-carveol; cys-gly; cholate; glycocholate; taurocholate; glycochenodeoxycholate; taurochenodeoxycholate; cholesterol; citrate; CMP; CO; creatine; cytosine; L-carnitine; cortisol; corticosterone; cytidine; deoxycytidine; debrisoquin; deoxyguanosine; dehydroascorbic acid; dehydroepiandrosterone sulfate; dihydrofolate; deoxyinosine; edaravone; dopamine-3-O-sulfate; deoxyuridine; estradiol-17beta; 16-glucuronide-estriol; estrone 3-sulfate; formate; IV3NeuAc,III3Fuc-nLc4Cer; IV3Neu5Ac,III4Fuc-Lc4Cer; fucfucfucgalacglc13galacglcgal14acglcgalgluside heparan sulfate; 6-deoxy-L-galactose; globoside; GD1beta; (5-L-glutamyl)-L-amino acid; GDP; betaine; glycerate; GMP; GP1calpha; GQ1balpha; guanosine; GT1a; GSSG; GSH; GTP; H2O2; hypoxanthine; IMP; inositol; inosine; cystine; leukotriene A4; leukotriene B4; leukotriene C4; LTD4; leukotriene E4; limonene; methanol; L-metanephrine; 3-mercaptolactate-cysteine-disulfide; methylglyoxal; NAD+; NADP+; nicotinamide; NO; norepinephrine sulfate; O2-; 9-O-acetylated-GD3; 9-O-acetylated-GT3; omeprazole; phenylacetylglutamine; progesterone; prostaglandin D2; prostaglandin E1; prostaglandin E2; prostaglandin F2alpha; pyridoxamine; pyridoxal; ribitol; retinoate; retinoyl-glucuronide; ribose; (S)-3-sulfolactate; sphingosylphosphorylcholine; sphinganine-1-phosphate; sphingosine-1-phosphate; serotonin; succinate; sucrose; D-tagatose; taurine; thiocyanate; THF; thymidine; thyroxine; triiodothyronine; testosterone; testosterone glucuronide; thiosulfate; thromboxane A2; UDP; UMP; uracil; urea; uridine; UTP; vitamin D2; vitamin D3; galactosylglycerol; maltodecaose; XTP; estriol; etiocholanolone; D-ornithine; D-arginine; ADP-glucose; ADP-mannose; D-ribulose; creatinine; glucose-1,6-bisphosphate; L-iduronic acid; D-glucitol.
Boundary reactions, extracellular, both ways: G00022; G00032; orotate; pyridoxal-phosphate; xanthurenate; homovanillate; G00040; G00079; V3(NeuAc)2-Gb5Cer; n5m2masn; coproporphyrin I; coproporphyrin III; gpi_sig; dgpi_prot heparan sulfate; dem2emgacpail_prot heparan sulfate; 3-deoxy-D-glycero-D-galacto-2-nonulosonic acid; mem2emgacpail_prot heparan sulfate; spermine; dolichol; glycogen; adrenic acid; eicosanoate; arachidonate; ATP; DPA; DHA; 1,2-diacylglycerol-LD-TAG pool; (4Z,7Z,10Z,13Z,16Z)-DPA; dihomo-gamma-linolenate; omega-3-arachidonic acid; elaidate; Leb Glycolipid; (S)-Glycerate; palmitate; palmitolate; cerotic acid; histamine; margaric acid; lignocerate; gamma-linolenate; 2-lysolecithin pool; 1-acylglycerol-3P pool; nervonic acid; stearate; oleate; PC-LD pool; PE-LD pool; PG-CL pool; Phytanate; PS-LD pool; pentadecylic acid; retinyl-ester; stearidonic acid; TAG-VLDL pool; (6Z,9Z,12Z,15Z,18Z,21Z)-THA; (9Z,12Z,15Z,18Z,21Z)-TPA; (6Z,9Z,12Z,15Z,18Z)-TPA; (9Z,12Z,15Z,18Z)-TTA; EPA; myristic acid; cis-vaccenic acid; cholesterol-ester pool; cholest-5-ene-3beta,7alpha,24(S)-triol; cholest-5-ene-3beta,7alpha,27-triol; CTP; dGMP; dGTP; glycerone; DHAP; dTMP; dTTP; FAD; formaldehyde; glucose-1-phosphate; 3-ketolactose; uroporphyrinogen I; coproporphyrinogen I; GM2; GM1; PRPP; UDP-glucose; CDP; chitobiose; Chenodeoxycholate; taurolithocholate; glycolithocholate; tauroursodeoxycholate; glycoursodeoxycholate; sulfochenodeoxycholate; lithocholate; ursodeoxycholate; sulfoglycolithocholate; sulfotaurolithocholate; reverse triiodthyronine; prostaglandin A1; prostaglandin A2; prostaglandin B2; prostaglandin E3; prostaglandin F1alpha; Cyanosulfurous Acid Anion; Cyanate; 2,3-cyclic-UMP; 3-UMP; hypochlorite; nitryl-chloride; gamma-CEHC-glucuronide; gamma-carboxyethyl-hydroxychroman; ceramide pool; hepoxilin A3; 3-Hydroxy Butyryl Carnitine; 3-Hydroxydodecanoylcarnitine; 3-Hydroxydecanoylcarnitine; 3-Hydroxyhexadecenoylcarnitine; 3-Hydroxyhexadecanoylcarnitine; 3-Hydroxy-Isovaleryl Carnitine; 3-Hydroxyoctadecadienoylcarnitine; 3-Hydroxyoctadecanoyl Carnitine; 3-Hydroxy-Tetradecanoyl Carnitine; 3-Hydroxy Tetradecenoyl-7-Carnitine; 3-Hydroxy Trans7,10-Hexadecadienoyl Carnitine; 3-Hydroxy Trans5,8Tetradecadienoyl Carnitine; Decanoyl Carnitine; Sebacoyl Carnitine; Dodecanedioyl Carnitine; Hexadecanedioic Acid Mono-L-Carnitine Ester; O-butanoylcarnitine; Succinyl Carnitine; Tiglyl Carnitine; Glutaryl Carnitine; Hexanoyl Carnitine; Adipoyl Carnitine; L-octanoylcarnitine; Suberyl Carnitine; cis-erucic acid; behenic acid; Docosanedioicacid; Isovaleryl Carnitine; trans-4-hydroxy-L-proline; carnosine; 3alpha,12alpha-dihydroxy-5beta-cholanate; Glycylsarcosine; Leucylleucine; taurodeoxycholate; FMN; ubiquinone; ubiquinol; 4-hydroxyphenylpyruvate; 3-methyl-2-oxobutyrate; 2-oxo-3-methylvalerate; 4-methyl-2-oxopentanoate.
Boundary reactions, extracellular, both ways: 5-methylthioadenosine; 5-oxoproline; SAH; anthranilate; 2-phospho-D-glycerate; 5-hydroxyindoleacetate; phosphocholine; L-cystathionine; dimethylglycine; ethanolamine-phosphate; sn-glycerol-3-PC; glyceraldehyde; guanidinoacetate; homocysteine; isocitrate; 4-hydroxy-2-quinolinecarboxylic acid; L-2-aminoadipate; kynurenine; PEP; quinolinate; xanthosine; 3-phospho-D-glycerate; 3-hydroxyanthranilate; UDP-glucuronate; 3-hydroxy-L-kynurenine; sn-glycerol-3-phosphate; argininosuccinate; O-acetylcarnitine; O-propanoylcarnitine; (6Z,9Z)-octadecadienoylcarnitine; octadecenoylcarnitine(5); stearoylcarnitine; L-palmitoylcarnitine; palmitoleoyl-carnitine; 8,9-EET; 12(S)-HPETE; 15(S)-HPETE; 15-Keto-Prostaglandin F2A; 21-hydroxypregnenolone; 4-hydroxyphenyllactate; 3-hydroxyisobutyrate; hydracrylate; 3-(3-Hydroxy-Phenyl)Propionate Hydroxy Derivative Glucuronide; 3-Methylhistidine; 4-acetamidobutanoate; gamma-butyrobetaine; dihydrothymine; 5,6-Dihydrouracil; provitamin D3; Acetyl-Glycine; N-acetylornithine; Adipic Acid; SAM; biliverdin; (S)-2-aminobutanoate; 13(S)-HPODE; 5(S)-HETE; prostaglandin J2; lipoxin A4; anandamide; 5,6-EET; 11,12-EET; 14,15-EET; 9(10)-EpOME; 12(13)-EpOME; 6-oxo-prostaglandin F1alpha; beta-hydroxy-beta-methylbutyrate; 3-O-methyldopa; 6-trans-LTB4; 15(S)-HETrE; 15-deoxy-PGD2; androsterone sulfate; 15(S)-HEPE; leukotriene B5; 14,15-DiHETE; cortisone; Dodecanedioic Acid; (9E)-octadecenoylcarnitine; methylmalonate; Hexadecanediocacid; homogentisate; Homocitrulline; hexanoyl-CoA; linoleic-carnitine; L-pipecolate; (R)-mevalonate; L-hydroxylysine; Sebacicacid; Suberic Acid; N6,N6,N6-trimethyl-L-lysine; tetradecenoylcarnitine(5); thromboxane B2; urocanate; 1-Vaccenoyl-Cholesterol, Cholesterol-Ester (18:1, Delta 11); 1-Linoleoyl-Cholesterol, Cholesterol-Ester (18:2, Delta 9, 12); 1-Gamma-Linolenoyl-Cholesterol, Cholesterol-Ester (18:3, Delta 6, 9, 12); Cholesteryl Arachidonate, Cholesterol-Ester (20:4, Delta 5,8,11,14); 1-Timnodnoyl-Cholesterol, Cholesterol-Ester (20:5, Delta 5,8,11,14,17); Cholesteryl Docosahexanoate, Cholesterol-Ester (22:6, Delta 4,7,10,13,16,19); 3-(3-Hydroxy-Phenyl)Propionate; 3-methoxytyramine; 5-aminolevulinate; D-Arabitol; N-acetyl-L-glutamate; allantoin; cis-gondoic acid; lauric acid; glycolate; phenylacetate; 3-phosphoserine; (9E)-tetradecenoic acid; hippurate; benzoate; P-Cresol; P-Cresol Sulfate; normetanephrine; 16alpha-hydroxyestrone; retinal; maltotetraose; L-Prolinylglycine; dihydrobiopterin; tetrahydrobiopterin; SM pool; L-Homocystine; F1alpha; N-acetylgalactosamine; N-acetylneuraminate; creatine-phosphate; azelaic acid; O-methylhippurate; 3alpha,7alpha-dihydroxy-5beta-cholestanate; 3alpha,7alpha,12alpha-trihydroxy-5beta-cholestanate; 7alpha-hydroxycholest-4-en-3-one; 2-oxobutyrate; D-gluconic acid; fumarate; Glycylleucine; Glycylproline; malate; PPi; indoleacetate; NH4+; galactitol; glucuronate; putrescine; spermidine; xanthine; 4-hydroxybenzoate; 3,4-dihydroxyphenylacetate; phenylpyruvate.
Boundary reactions, extracellular, both ways: tyramine; 2-hydroxyphenylacetate; lanosterol; vanillylmandelate; glyoxalate; isovalerylglycine; Succinylacetone; 2-Hydroxy-3-Methyl-Valerate; 2-Hydroxy-Isovalerate; 2-Methyl-3-Hydroxy-Valerate; 3-Hydroxy-3-Methyl-Glutarate; 3-Hydroxy-Glutarate; 4-Hydroxy-Butyrate; 7Z,10Z-Hexadecadienoic Acid; (Z,Z,Z)-7,10,13-Hexadecatrienoic Acid; Trans-Delta-2-Heptadecanoic Acid; 5,8,11,14,17-Eicosapentenoic Acid; N-acetyl-L-cysteine; 4-coumarate; 15(R)-HEPE; ecgonine-methyl ester; 12-hydroxy-arachidonate; 18-hydroxy-arachidonate; squalene; 5-guanidino-2-oxopentanoate; 4-androstene-3,17-dione; dehydroepiandrosterone; 5alpha-androstane-3,17-dione; 5alpha-androstane-3alpha,17beta-diol; estrone; 2-hydroxyestrone; 2-methoxyestrone; 2-methoxyestradiol-17beta; 21-hydroxyallopregnanolone; 11-deoxycortisol; 11-deoxycorticosterone; pregnenolone; allopregnanolone; 17alpha-hydroxyprogesterone; 17alpha-hydroxypregnenolone; 5alpha-pregnane-3,20-dione; pregnenolone sulfate; 17alpha-hydroxypregnenolone sulfate; 24-hydroxycholesterol; 26-hydroxycholesterol; 25-hydroxycholesterol; desmosterol; cholesterol-sulfate; 3-iodo-L-tyrosine; 3,5-diiodo-L-tyrosine; 13-cis-retinoate; 9-cis-retinoate; 2,5-dihydroxybenzoate; 3,4-dihydroxymandelate; formyl-N-acetyl-5-methoxykynurenamine; peroxynitrite; (18R)-HEPE; 5(S)-HEPE; 5,15-DiHETE; 15-deoxy-prostaglandin J2; 11-dehydro-thromboxane B2; 4-hydroxy-2-nonenal; homocysteine-thiolactone; gamma-glutamyl-cysteine; N8-acetylspermidine; 5-methoxytryptophol; melatonin; 6-hydroxymelatonin; picolinic acid; N-methylsalsolinol; salsolinol; uroporphyrin I; N-methylhistamine; porphobilinogen; 1,3-diaminopropane; methylamine; propane-1,2-diol; S-adenosylmethioninamine; L-xylulose; D-xylulose; malonic-dialdehyde; sphingosine; hexadecenoylcarnitine(9); imidazole-4-acetate; 5-hydroxytryptophol; 5,10-methylene-THF; protoporphyrin; aminoacetone; quinonoid dihydrobiopterin; sphinganine; selenomethionine; N1-acetylspermidine; calcitriol; pristanic acid; 12,13-hydroxyoctadec-9(z)-enoate; 9,10-hydroxyoctadec-12(Z)-enoate; fructose-1,6-bisphosphate; cocaine; 5-amino-2-oxopentanoic acid; apoC1; apoE; Dopamine 4-O-Sulphate; Dopamine-4-O-Glucuronide; Dopamine-3-O-Glucuronide; 5-S-glutathionyl-dopamine; GD3; glucosylceramide pool; GM3; 3,4-Dihydroxyphenylethanol; PI pool; 12(S)-HHT; 5-S-glutathionyl-L-dopa; 5-S-Cysteinylglycine Dopa; Galactosyl Glucosyl Ceramide; GA1; Ganglioside Gm1; NADH; Ursodeoxycholic acid 3-sulfate; 3'-S-hydroxy-pravastatin; 3'-S-hydroxy-pravastatin-tetranor; acetaminophen/paracetamol; allopurinol; desacyl dehydro-pravastatin; ibuprofen-R; N-desmethyl-rosuvastatin; oxypurinol; pitavastatin; pitavastatin-M3; pravastatin; rosuvastatin; rosuvastatin-5S-lactone; sulphate-conjugate-acetaminophen; taurine conjugate of S-ibuprofen; 2-arachidonoylglycerol; TAG-chylomicron pool; fatty acid-chylomicron pool; 1-acylglycerol-chylomicron pool; fatty acid-VLDL pool; 1-acylglycerol-VLDL pool; (10Z)-heptadecenoic acid; (11Z,14Z)-eicosadienoic acid; (11Z,14Z,17Z)-eicosatrienoic acid; (13Z)-eicosenoic acid; (13Z)-octadecenoic acid; (13Z,16Z)-docosadienoic acid; (7Z)-octadecenoic acid; 10,13,16,19-docosatetraenoic acid; 10,13,16-docosatriynoic acid; 12,15,18,21-tetracosatetraenoic acid; 13,16,19-docosatrienoic acid.
Boundary reactions, extracellular, both ways: 7-palmitoleic acid; 8,11-eicosadienoic acid; 9-eicosenoic acid; 9-heptadecylenic acid; cis-cetoleic acid; henicosanoic acid; mead acid; nonadecylic acid; physeteric acid; tricosanoic acid; tridecylic acid; ximenic acid; bile-PC pool; retinyl palmitate; biomass; chenodiol; LacCer pool; steroids; arachidonate derivatives.

Subsystem: Exchange/demand reactions